Cardiolipin Biosynthesis CL(20:4(5Z,8Z,11Z,14Z)/16:1(9Z)/18:1(9Z)/18:0) (SMP0316408)

Organism: Mus musculus
Category: Metabolite Pathway / Metabolic

Description:
Cardiolipin (CL) is an important component of the inner mitochondrial membrane where it constitutes about 20% of the total lipid composition. It is essential for the optimal function of numerous enzymes that are involved in mitochondrial energy metabolism (Wikipedia). Cardiolipin biosynthesis occurs mainly in the mitochondria, but there also exists an alternative synthesis route for CDP-diacylglycerol that takes place in the endoplasmic reticulum. This second route may supplement this pathway. All membrane-localized enzymes are coloured dark green in the image. First, dihydroxyacetone phosphate (or glycerone phosphate) from glycolysis is used by the cytosolic enzyme glycerol-3-phosphate dehydrogenase [NAD(+)] to synthesize sn-glycerol 3-phosphate. Second, the mitochondrial outer membrane enzyme glycerol-3-phosphate acyltransferase esterifies an acyl-group to the sn-1 position of sn-glycerol 3-phosphate to form 1-acyl-sn-glycerol 3-phosphate (lysophosphatidic acid or LPA). Third, the enzyme 1-acyl-sn-glycerol-3-phosphate acyltransferase converts LPA into phosphatidic acid (PA or 1,2-diacyl-sn-glycerol 3-phosphate) by esterifying an acyl-group to the sn-2 position of the glycerol backbone. PA is then transferred to the inner mitochondrial membrane to continue cardiolipin synthesis. Fourth, magnesium-dependent phosphatidate cytidylyltransferase catalyzes the conversion of PA into CDP-diacylglycerol. Fifth, CDP-diacylglycerol--glycerol-3-phosphate 3-phosphatidyltransferase synthesizes phosphatidylglycerophosphate (PGP). Sixth, phosphatidylglycerophosphatase and protein-tyrosine phosphatase dephosphorylates PGP to form phosphatidylglycerol (PG). Last, cardiolipin synthase catalyzes the synthesis of cardiolipin by transferring a phosphatidyl group from a second CDP-diacylglycerol to PG. It requires a divalent metal cation cofactor.

Reactions among these elements:
1. Dihydroxyacetone phosphate + NADH => Glycerol 3-phosphate + NAD; enzyme: Glycerol-3-phosphate dehydrogenase [NAD(+)], cytoplasmic (Gpd1)
2. Arachidonyl-CoA + Glycerol 3-phosphate => Coenzyme A + LysoPA(20:4(5Z,8Z,11Z,14Z)/0:0); enzyme: Glycerol-3-phosphate acyltransferase (Gpam)
3. LysoPA(20:4(5Z,8Z,11Z,14Z)/0:0) + Palmitoleyl-CoA => PA(20:4(5Z,8Z,11Z,14Z)/16:1(9Z)) + Coenzyme A; enzyme: 1-Acyl-sn-glycerol-3-phosphate acyltransferase epsilon (Agpat5)
4. Cytidine triphosphate + PA(20:4(5Z,8Z,11Z,14Z)/16:1(9Z)) => Pyrophosphate + CDP-DG(20:4(5Z,8Z,11Z,14Z)/16:1(9Z)); enzyme: Phosphatidate cytidylyltransferase 2 (Cds2)
5. CDP-DG(20:4(5Z,8Z,11Z,14Z)/16:1(9Z)) + Glycerol 3-phosphate => PGP(20:4(5Z,8Z,11Z,14Z)/16:1(9Z)) + Cytidine monophosphate; enzyme: CDP-diacylglycerol--glycerol-3-phosphate 3-phosphatidyltransferase, mitochondrial (Pgs1)

Proteins:
Glycerol-3-phosphate dehydrogenase [NAD(+)], cytoplasmic (Gpd1, P13707); Glycerol-3-phosphate dehydrogenase [NAD(+)], cytoplasmic (Gpd1, Q5DTS5); 1-Acyl-sn-glycerol-3-phosphate acyltransferase epsilon (Agpat5, Q9D1E8); 1-acyl-sn-glycerol-3-phosphate acyltransferase epsilon (Agpat5, Q8CGN6); Phosphatidate cytidylyltransferase 2 (Cds2, Q99L43); Phosphatidate cytidylyltransferase 2 (Cds2, Q6NSU1); CDP-diacylglycerol--glycerol-3-phosphate 3-phosphatidyltransferase, mitochondrial (Pgs1, Q8BHF7); CDP-diacylglycerol--glycerol-3-phosphate 3-phosphatidyltransferase, mitochondrial (Pgs1, Q8R4R7); Phosphatidylglycerophosphatase and protein-tyrosine phosphatase 1 (Ptpmt1, Q66GT5); Phosphatidylglycerophosphatase and protein-tyrosine phosphatase 1 (Ptpmt1, Q9D622); Glycerol-3-phosphate acyltransferase; Cardiolipin synthase

Genes in the diagram:
Gpam, Crls1

Metabolites:
Arachidonyl-CoA; CDP-DG(18:1(9Z)/18:0); CDP-DG(20:4(5Z,8Z,11Z,14Z)/16:1(9Z)); Coenzyme A; Cytidine monophosphate; Cytidine triphosphate; Dihydroxyacetone phosphate; Glycerol 3-phosphate; Hydrogen Ion; LysoPA(20:4(5Z,8Z,11Z,14Z)/0:0); NAD; NADH; PA(20:4(5Z,8Z,11Z,14Z)/16:1(9Z)); Palmitoleyl-CoA; PG(16:0/16:0); PGP(20:4(5Z,8Z,11Z,14Z)/16:1(9Z)); Phosphate; Pyrophosphate; Water

References:
PMID 3027100, PMID 3755721, PMID 3015943, PMID 1721057, PMID 16682971, PMID 16141072